superpathway of fermentation (Chlamydomonas reinhardtii) in an organism or community that the file does not name
Subsystem of output_orthofinder_from_CFT073 (PaulineGHG/aucomana), a genome-scale metabolic model of an organism or community that the file does not name. It holds 6 reactions and 13 genes.

reaction | equation | compartment | EC | gene rule | PMID
Acetate kinase | ATP + acetate <-> ADP + acetyl phosphate | cytosol | - | (SF3155) or (SF2372) | -
Phosphate acetyltransferase | phosphate + acetyl-CoA <-> acetyl phosphate + coenzyme A | cytosol | - | SF2373 | -
Alcohol dehydrogenase, propanol-preferring | ethanol + NAD+ <-> acetaldehyde + NADH + H+ | cytosol | - | (SF3627) or (SF1747) | -
D-lactate dehydrogenase | (R)-lactate + NAD+ <-> pyruvate + NADH + H+ | cytosol | - | (SF1814) or (SF2218) | -
Putative conserved protein | formate + acetyl-CoA <-> pyruvate + coenzyme A | cytosol | - | (SF4028) or (SF0773) | -
Hydrogenase-2 | H2 + 2 an oxidized ferredoxin [iron-sulfur] cluster <-> 2 a reduced ferredoxin [iron-sulfur] cluster + 2 H+ | cytosol | - | (SF3041) or (SF0974) or (SF3044) or (SF0973) | -